Carbon metabolism - Algirhabdus cladophorae
KEGG pathway acld01200
Organism: Algirhabdus cladophorae (Prokaryotes > Bacteria > Alphaproteobacteria > Algirhabdus)
The steps and any description are KEGG's general ones. This genome's genes are matched to them by orthology.
Only part of this genome's gene assignments is listed here.
Class: Pathway map

[Pentose phosphate pathway (Pentose phosphate cycle) (module M00004, complete in this genome)]
1. beta-D-Glucose 6-phosphate => D-Glucono-1,5-lactone 6-phosphate. beta-D-Glucose 6-phosphate + NADP+ <=> D-Glucono-1,5-lactone 6-phosphate + NADPH + H+ (R02736, EC 1.1.1.363, 1.1.1.49). Catalysed by glucose-6-phosphate 1-dehydrogenase: zwf (ACIRQ6_06705). Alternatively: beta-D-Glucose 6-phosphate + NAD+ <=> D-Glucono-1,5-lactone 6-phosphate + NADH + H+ (R10907, EC 1.1.1.363). Catalysed by glucose-6-phosphate 1-dehydrogenase: zwf.
2. D-Glucono-1,5-lactone 6-phosphate => 6-Phospho-D-gluconate. D-Glucono-1,5-lactone 6-phosphate + H2O <=> 6-Phospho-D-gluconate (R02035, EC 3.1.1.31). Catalysed by 6-phosphogluconolactonase: pgl (ACIRQ6_06710).
3. 6-Phospho-D-gluconate => D-Ribulose 5-phosphate. 6-Phospho-D-gluconate + NADP+ <=> D-Ribulose 5-phosphate + CO2 + NADPH + H+ (R01528, EC 1.1.1.44). Catalysed by 6-phosphogluconate dehydrogenase: gndA (ACIRQ6_15985). Alternatively: 6-Phospho-D-gluconate + NAD+ <=> D-Ribulose 5-phosphate + CO2 + NADH + H+ (R10221, EC 1.1.1.343). Catalysed by 6-phosphogluconate dehydrogenase: gndA.
4. D-Ribulose 5-phosphate <=> D-Xylulose 5-phosphate (R01529, EC 5.1.3.1). Catalysed by ribulose-phosphate 3-epimerase: rpe (ACIRQ6_13540).
5. From the product of step 3: D-Ribulose 5-phosphate <=> D-Ribose 5-phosphate. D-Ribose 5-phosphate <=> D-Ribulose 5-phosphate (R01056, EC 5.3.1.6). Catalysed by ribose 5-phosphate isomerase A: rpiA (ACIRQ6_11840); ribose 5-phosphate isomerase B: rpiB (ACIRQ6_15015).
6. D-Ribose 5-phosphate + D-Xylulose 5-phosphate <=> Sedoheptulose 7-phosphate + D-Glyceraldehyde 3-phosphate. Sedoheptulose 7-phosphate + D-Glyceraldehyde 3-phosphate <=> D-Ribose 5-phosphate + D-Xylulose 5-phosphate (R01641, EC 2.2.1.1). Catalysed by transketolase: tkt (ACIRQ6_05985).
7. Sedoheptulose 7-phosphate + D-Glyceraldehyde 3-phosphate <=> D-Erythrose 4-phosphate + D-Fructose 6-phosphate (R08575, EC 2.2.1.2). Catalysed by transaldolase: fsa (ACIRQ6_13470).
8. D-Erythrose 4-phosphate + D-Xylulose 5-phosphate <=> D-Fructose 6-phosphate + D-Glyceraldehyde 3-phosphate. D-Fructose 6-phosphate + D-Glyceraldehyde 3-phosphate <=> D-Erythrose 4-phosphate + D-Xylulose 5-phosphate (R01067, EC 2.2.1.1). Catalysed by transketolase: tkt.
9. D-Fructose 6-phosphate <=> alpha-D-Glucose 6-phosphate. alpha-D-Glucose 6-phosphate <=> D-Fructose 6-phosphate (R13199, EC 5.3.1.9). Catalysed by glucose-6-phosphate isomerase: pgi (ACIRQ6_06715).
10. alpha-D-Glucose 6-phosphate <=> beta-D-Glucose 6-phosphate (R02739, EC 5.3.1.9). Catalysed by glucose-6-phosphate isomerase: pgi.

[Citrate cycle, second carbon oxidation, 2-oxoglutarate => oxaloacetate (module M00011, complete in this genome)]
1. 2-Oxoglutarate + Enzyme N6-(lipoyl)lysine => [Dihydrolipoyllysine-residue succinyltransferase] S-succinyldihydrolipoyllysine. 2-Oxoglutarate + Thiamin diphosphate <=> 3-Carboxy-1-hydroxypropyl-ThPP + CO2 (R00621, EC 1.2.4.2). Catalysed by 2-oxoglutarate dehydrogenase E1 component: ACIRQ6_03150. Then: 3-Carboxy-1-hydroxypropyl-ThPP + Enzyme N6-(lipoyl)lysine <=> [Dihydrolipoyllysine-residue succinyltransferase] S-succinyldihydrolipoyllysine + Thiamin diphosphate (R03316, EC 1.2.4.2). Catalysed by 2-oxoglutarate dehydrogenase E1 component: ACIRQ6_03150. Alternatively: 2-Oxoglutarate + Enzyme N6-(lipoyl)lysine <=> [Dihydrolipoyllysine-residue succinyltransferase] S-succinyldihydrolipoyllysine + CO2 (R01700, EC 1.2.4.2). Catalysed by 2-oxoglutarate dehydrogenase E1 component: ACIRQ6_03150.
2. [Dihydrolipoyllysine-residue succinyltransferase] S-succinyldihydrolipoyllysine => Succinyl-CoA + Enzyme N6-(dihydrolipoyl)lysine. Succinyl-CoA + Enzyme N6-(dihydrolipoyl)lysine <=> CoA + [Dihydrolipoyllysine-residue succinyltransferase] S-succinyldihydrolipoyllysine (R02570, EC 2.3.1.61). Catalysed by 2-oxoglutarate dehydrogenase E2 component (dihydrolipoamide succinyltransferase): odhB (ACIRQ6_03145).
3. Enzyme N6-(dihydrolipoyl)lysine => Enzyme N6-(lipoyl)lysine. Enzyme N6-(dihydrolipoyl)lysine + NAD+ <=> Enzyme N6-(lipoyl)lysine + NADH + H+ (R07618, EC 1.8.1.4). Catalysed by dihydrolipoyl dehydrogenase: lpdA (ACIRQ6_03130), lpdA (ACIRQ6_05835).
4. Succinyl-CoA <=> Succinate. ATP + Succinate + CoA <=> ADP + Orthophosphate + Succinyl-CoA (R00405, EC 6.2.1.5). Catalysed by succinyl-CoA synthetase alpha subunit: sucD (ACIRQ6_03160); succinyl-CoA synthetase beta subunit: sucC (ACIRQ6_03165).
5. Succinate <=> Fumarate. Quinone + Succinate <=> Hydroquinone + Fumarate (R02164, EC 1.3.5.1). Catalysed by succinate dehydrogenase flavoprotein subunit: sdhA (ACIRQ6_03225); succinate dehydrogenase iron-sulfur subunit: ACIRQ6_03235; succinate dehydrogenase cytochrome b subunit: sdhC (ACIRQ6_03215); succinate dehydrogenase membrane anchor subunit: sdhD (ACIRQ6_03220).
6. Fumarate <=> (S)-Malate. (S)-Malate <=> Fumarate + H2O (R01082, EC 4.2.1.2). Catalysed by fumarate hydratase, class II: fumC (ACIRQ6_07220).
7. (S)-Malate <=> Oxaloacetate. (S)-Malate + NAD+ <=> Oxaloacetate + NADH + H+ (R00342, EC 1.1.1.37). Catalysed by malate dehydrogenase: mdh (ACIRQ6_03175).

[Glycolysis, core module involving three-carbon compounds (module M00002, complete in this genome)]
1. Glycerone phosphate <=> D-Glyceraldehyde 3-phosphate. D-Glyceraldehyde 3-phosphate <=> Glycerone phosphate (R01015, EC 5.3.1.1). Catalysed by triosephosphate isomerase (TIM): tpiA (ACIRQ6_05645).
2. D-Glyceraldehyde 3-phosphate <=> 3-Phospho-D-glyceroyl phosphate. Reaction R01061 or R01063.
3. 3-Phospho-D-glyceroyl phosphate <=> 3-Phospho-D-glycerate. Reaction R01512.
4. 3-Phospho-D-glycerate <=> 2-Phospho-D-glycerate. 2-Phospho-D-glycerate <=> 3-Phospho-D-glycerate (R01518, EC 5.4.2.12). Catalysed by 2,3-bisphosphoglycerate-independent phosphoglycerate mutase: gpmI (ACIRQ6_16050).
5. 2-Phospho-D-glycerate <=> Phosphoenolpyruvate. 2-Phospho-D-glycerate <=> Phosphoenolpyruvate + H2O (R00658, EC 4.2.1.11). Catalysed by enolase 1/2/3: eno (ACIRQ6_08640).
6. Phosphoenolpyruvate => Pyruvate. ATP + Pyruvate <=> ADP + Phosphoenolpyruvate (R00200, EC 2.7.1.40). Catalysed by pyruvate kinase: pyk (ACIRQ6_01180), pyk (ACIRQ6_14215).

[Entner-Doudoroff pathway, glucose-6P => glyceraldehyde-3P + pyruvate (module M00008, complete in this genome)]
1. beta-D-Glucose 6-phosphate => D-Glucono-1,5-lactone 6-phosphate. Reaction R02736 (zwf), as in step 1 of module M00004.
2. D-Glucono-1,5-lactone 6-phosphate => 6-Phospho-D-gluconate. Reaction R02035 (pgl), as in step 2 of module M00004.
3. 6-Phospho-D-gluconate => 2-Dehydro-3-deoxy-6-phospho-D-gluconate. 6-Phospho-D-gluconate <=> 2-Dehydro-3-deoxy-6-phospho-D-gluconate + H2O (R02036, EC 4.2.1.12). Catalysed by phosphogluconate dehydratase: edd (ACIRQ6_06310).
4. 2-Dehydro-3-deoxy-6-phospho-D-gluconate <=> D-Glyceraldehyde 3-phosphate + Pyruvate (R05605, EC 4.1.2.14). Catalysed by 2-dehydro-3-deoxyphosphogluconate aldolase / (4S)-4-hydroxy-2-oxoglutarate aldolase: eda (ACIRQ6_06305).

[Cysteine biosynthesis, serine => cysteine (module M00021, complete in this genome)]
1. L-Serine => O-Acetyl-L-serine. L-Serine + Acetyl-CoA <=> O-Acetyl-L-serine + CoA (R00586, EC 2.3.1.30). Catalysed by serine O-acetyltransferase: cysE (ACIRQ6_08740).
2. O-Acetyl-L-serine + Hydrogen sulfide => L-Cysteine. O-Acetyl-L-serine + Hydrogen sulfide <=> L-Cysteine + Acetate (R00897, EC 2.5.1.47). Catalysed by cysteine synthase: ACIRQ6_07305.

[Citrate cycle, first carbon oxidation, oxaloacetate => 2-oxoglutarate (module M00010, complete in this genome)]
1. Oxaloacetate + Acetyl-CoA <=> Citrate. Reaction R00351.
2. Citrate => Isocitrate. Citrate <=> cis-Aconitate + H2O (R01325, EC 4.2.1.3). Catalysed by aconitate hydratase A / 2-methylisocitrate dehydratase: acnA (ACIRQ6_09015). Then: Isocitrate <=> cis-Aconitate + H2O (R01900, EC 4.2.1.3). Catalysed by aconitate hydratase A / 2-methylisocitrate dehydratase: acnA. Alternatively: Citrate <=> Isocitrate (R01324, EC 4.2.1.3). Catalysed by aconitate hydratase A / 2-methylisocitrate dehydratase: acnA.
3. Isocitrate => 2-Oxoglutarate. Isocitrate + NADP+ <=> Oxalosuccinate + NADPH + H+ (R01899, EC 1.1.1.42). Catalysed by isocitrate dehydrogenase: ACIRQ6_03105, ACIRQ6_06975. Then: Oxalosuccinate <=> 2-Oxoglutarate + CO2 (R00268, EC 1.1.1.42). Catalysed by isocitrate dehydrogenase: ACIRQ6_03105, ACIRQ6_06975. Alternatively: Isocitrate + NADP+ <=> 2-Oxoglutarate + CO2 + NADPH + H+ (R00267, EC 1.1.1.42). Catalysed by isocitrate dehydrogenase: ACIRQ6_03105, ACIRQ6_06975.

[Reductive pentose phosphate cycle (Calvin cycle) (module M00165, partly present)]
1. CO2 + D-Ribulose 1,5-bisphosphate => 3-Phospho-D-glycerate. Reaction R00024.
2. 3-Phospho-D-glycerate <=> 3-Phospho-D-glyceroyl phosphate. Reaction R01512.
3. 3-Phospho-D-glyceroyl phosphate <=> D-Glyceraldehyde 3-phosphate. Reaction R01061 or R01063.
4. D-Glyceraldehyde 3-phosphate <=> Glycerone phosphate. Reaction R01015 (tpiA), as in step 1 of module M00002.
5. D-Glyceraldehyde 3-phosphate + Glycerone phosphate <=> D-Fructose 1,6-bisphosphate. D-Fructose 1,6-bisphosphate <=> Glycerone phosphate + D-Glyceraldehyde 3-phosphate (R01068, EC 4.1.2.13). Catalysed by fructose-bisphosphate aldolase, class I: ACIRQ6_08710.
6. D-Fructose 1,6-bisphosphate => D-Fructose 6-phosphate. D-Fructose 1,6-bisphosphate + H2O <=> D-Fructose 6-phosphate + Orthophosphate (R00762, EC 3.1.3.11). Catalysed by fructose-1,6-bisphosphatase II / sedoheptulose-1,7-bisphosphatase: glpX (ACIRQ6_04505).
7. D-Fructose 6-phosphate + D-Glyceraldehyde 3-phosphate <=> D-Erythrose 4-phosphate + D-Xylulose 5-phosphate. Reaction R01067 (tkt), as in step 8 of module M00004.
8. D-Erythrose 4-phosphate + Glycerone phosphate => Sedoheptulose 1,7-bisphosphate. Sedoheptulose 1,7-bisphosphate <=> Glycerone phosphate + D-Erythrose 4-phosphate (R01829, EC 4.1.2.13). Catalysed by fructose-bisphosphate aldolase, class I: ACIRQ6_08710.
9. From the product of step 7: D-Erythrose 4-phosphate + D-Fructose 6-phosphate <=> Sedoheptulose 7-phosphate + D-Glyceraldehyde 3-phosphate. Reaction R08575 (fsa), as in step 7 of module M00004.
10. From the product of step 8: Sedoheptulose 1,7-bisphosphate => Sedoheptulose 7-phosphate. Sedoheptulose 1,7-bisphosphate + H2O <=> Sedoheptulose 7-phosphate + Orthophosphate (R01845, EC 3.1.3.11, 3.1.3.37). Catalysed by fructose-1,6-bisphosphatase II / sedoheptulose-1,7-bisphosphatase: glpX.
11. Sedoheptulose 7-phosphate + D-Glyceraldehyde 3-phosphate <=> D-Ribose 5-phosphate + D-Xylulose 5-phosphate. Reaction R01641 (tkt), as in step 6 of module M00004.
12. D-Ribose 5-phosphate <=> D-Ribulose 5-phosphate. Reaction R01056 (rpiA, rpiB), as in step 5 of module M00004.
13. From the product of step 11: D-Xylulose 5-phosphate <=> D-Ribulose 5-phosphate. Reaction R01529 (rpe), as in step 4 of module M00004.
14. D-Ribulose 5-phosphate => D-Ribulose 1,5-bisphosphate. Reaction R01523.

[Propanoyl-CoA metabolism, propanoyl-CoA => succinyl-CoA (module M00741, partly present)]
1. Propanoyl-CoA => (S)-Methylmalonyl-CoA. ATP + Propanoyl-CoA + HCO3- <=> ADP + Orthophosphate + (S)-Methylmalonyl-CoA (R01859, EC 6.4.1.3). Catalysed by propionyl-CoA carboxylase beta subunit: ACIRQ6_12325.
2. (S)-Methylmalonyl-CoA => (R)-Methylmalonyl-CoA. (R)-Methylmalonyl-CoA <=> (S)-Methylmalonyl-CoA (R02765, EC 5.1.99.1). Catalysed by methylmalonyl-CoA/ethylmalonyl-CoA epimerase: mce (ACIRQ6_03945).
3. (R)-Methylmalonyl-CoA <=> Succinyl-CoA (R00833, EC 5.4.99.2). Catalysed by methylmalonyl-CoA mutase: scpA (ACIRQ6_12280).

[Serine biosynthesis, glycerate-3P => serine (module M00020, partly present)]
1. 3-Phospho-D-glycerate => 3-Phosphonooxypyruvate. 3-Phospho-D-glycerate + NAD+ <=> 3-Phosphonooxypyruvate + NADH + H+ (R01513, EC 1.1.1.95). Catalysed by D-3-phosphoglycerate dehydrogenase / 2-oxoglutarate reductase: serA (ACIRQ6_16300).
2. 3-Phosphonooxypyruvate => O-Phospho-L-serine. Reaction R04173.
3. O-Phospho-L-serine => L-Serine. O-Phospho-L-serine + H2O <=> L-Serine + Orthophosphate (R00582, EC 3.1.3.3). Catalysed by phosphoserine phosphatase: serB (ACIRQ6_16160).

[Further reactions]
- Acetyl-CoA => Malonyl-CoA. ATP + Acetyl-CoA + HCO3- <=> ADP + Orthophosphate + Malonyl-CoA (R00742, EC 6.4.1.2). Catalysed by acetyl-CoA carboxylase, biotin carboxylase subunit: accC (ACIRQ6_11225); acetyl-CoA carboxylase carboxyl transferase subunit alpha: ACIRQ6_01120; acetyl-CoA carboxylase carboxyl transferase subunit beta: accD (ACIRQ6_15715); acetyl-CoA carboxylase biotin carboxyl carrier protein: accB (ACIRQ6_11220).
- Acetoacetyl-CoA <=> Acetyl-CoA. 2 Acetyl-CoA <=> CoA + Acetoacetyl-CoA (R00238, EC 2.3.1.9). Catalysed by acetyl-CoA C-acetyltransferase: ACIRQ6_18405.
- Crotonoyl-CoA => (2S)-Ethylmalonyl-CoA. (2S)-Ethylmalonyl-CoA + NADP+ <=> Crotonoyl-CoA + CO2 + NADPH + H+ (R09291, EC 1.3.1.85). Catalysed by crotonyl-CoA carboxylase/reductase: ccrA (ACIRQ6_03265).
- (2S)-Ethylmalonyl-CoA <=> (2R)-Ethylmalonyl-CoA (R09979, EC 5.1.99.1). Catalysed by methylmalonyl-CoA/ethylmalonyl-CoA epimerase: mce.
- Glycine => L-Serine. 5,10-Methylenetetrahydrofolate + Glycine + H2O <=> Tetrahydrofolate + L-Serine (R00945, EC 2.1.2.1). Catalysed by glycine hydroxymethyltransferase: glyA (ACIRQ6_01900).
- Glycine => Ammonia. Glycine + Tetrahydrofolate + NAD+ <=> 5,10-Methylenetetrahydrofolate + Ammonia + CO2 + NADH + H+ (R01221, EC 1.4.1.27). Catalysed by dihydrolipoyl dehydrogenase: lpdA.
- D-Glycerate => 2-Phospho-D-glycerate. D-Glycerate + ATP <=> 2-Phospho-D-glycerate + ADP (R08572, EC 2.7.1.165). Catalysed by glycerate 2-kinase: ACIRQ6_09235.
- (S)-Malate => L-Malyl-CoA. ATP + (S)-Malate + CoA <=> ADP + Orthophosphate + L-Malyl-CoA (R01256, EC 6.2.1.9). Catalysed by malate-CoA ligase subunit alpha: sucD (ACIRQ6_04190).
- Acetyl phosphate <=> Acetyl-CoA. Acetyl-CoA + Orthophosphate <=> CoA + Acetyl phosphate (R00230, EC 2.3.1.8). Catalysed by phosphate acetyltransferase: pta (ACIRQ6_01790).
- Formate + Tetrahydrofolate => 10-Formyltetrahydrofolate. Tetrahydrofolate + Formate + ATP <=> ADP + Orthophosphate + 10-Formyltetrahydrofolate (R00943, EC 6.3.4.3). Catalysed by formate--tetrahydrofolate ligase: ACIRQ6_09930.
- 10-Formyltetrahydrofolate => 5,10-Methenyltetrahydrofolate. 5,10-Methenyltetrahydrofolate + H2O <=> 10-Formyltetrahydrofolate + H+ (R01655, EC 3.5.4.9). Catalysed by methylenetetrahydrofolate dehydrogenase (NADP+) / methenyltetrahydrofolate cyclohydrolase: folD (ACIRQ6_09925), folD (ACIRQ6_13360).
- 5,10-Methenyltetrahydrofolate => 5,10-Methylenetetrahydrofolate. 5,10-Methylenetetrahydrofolate + NADP+ <=> 5,10-Methenyltetrahydrofolate + NADPH (R01220, EC 1.5.1.5). Catalysed by methylenetetrahydrofolate dehydrogenase (NADP+) / methenyltetrahydrofolate cyclohydrolase: folD.
- Trimethylamine => 2-(Methylthio)ethanesulfonate. Trimethylamine + Coenzyme M <=> 2-(Methylthio)ethanesulfonate + Dimethylamine (R09124, EC 2.1.1.250). Catalysed by trimethylamine---corrinoid protein Co-methyltransferase: ACIRQ6_06615.
- Oxaloacetate => Phosphoenolpyruvate. ATP + Oxaloacetate <=> ADP + Phosphoenolpyruvate + CO2 (R00341, EC 4.1.1.49). Catalysed by phosphoenolpyruvate carboxykinase (ATP): ACIRQ6_15145.
- (S)-Malate <=> Pyruvate + CO2. (S)-Malate + NADP+ <=> Pyruvate + CO2 + NADPH + H+ (R00216, EC 1.1.1.40). Catalysed by malate dehydrogenase (oxaloacetate-decarboxylating)(NADP+): ACIRQ6_01925.
- Dihydrolipoylprotein => Lipoylprotein. Dihydrolipoylprotein + NAD+ <=> Lipoylprotein + NADH + H+ (R03815, EC 1.8.1.4). Catalysed by dihydrolipoyl dehydrogenase: lpdA.
- (Z)-But-2-ene-1,2,3-tricarboxylate <=> (2S,3R)-3-Hydroxybutane-1,2,3-tricarboxylate. (2S,3R)-3-Hydroxybutane-1,2,3-tricarboxylate <=> (Z)-But-2-ene-1,2,3-tricarboxylate + H2O (R04425, EC 4.2.1.99). Catalysed by aconitate hydratase A / 2-methylisocitrate dehydratase: acnA.
- Pyruvate => Acetyl-CoA. Pyruvate + CoA + NAD+ <=> Acetyl-CoA + CO2 + NADH + H+ (R00209, EC 1.2.1.104). Catalysed by pyruvate dehydrogenase E1 component subunit alpha: pdhA (ACIRQ6_08725); dihydrolipoyl dehydrogenase: lpdA.
- 2-Oxoglutarate => Succinyl-CoA. 2-Oxoglutarate + CoA + NAD+ <=> Succinyl-CoA + CO2 + NADH + H+ (R08549, EC 1.2.1.105). Catalysed by 2-oxoglutarate dehydrogenase E1 component: ACIRQ6_03150; dihydrolipoyl dehydrogenase: lpdA; 2-oxoglutarate dehydrogenase E2 component (dihydrolipoamide succinyltransferase): odhB.
- alpha-D-Glucose 6-phosphate <=> beta-D-Fructose 6-phosphate (R02740, EC 5.3.1.9). Catalysed by glucose-6-phosphate isomerase: pgi.
- Formate => CO2. Formate + NAD+ <=> H+ + CO2 + NADH (R00519, EC 1.17.1.9). Catalysed by formate dehydrogenase major subunit: fdhF (ACIRQ6_01445); formate dehydrogenase iron-sulfur subunit: fdh3B (ACIRQ6_02325); formate dehydrogenase subunit gamma: ACIRQ6_02330.
- Formaldehyde => Formate. S-Formylglutathione + H2O <=> Formate + Glutathione (R00527, EC 3.1.2.12). Catalysed by S-formylglutathione hydrolase: fghA (ACIRQ6_15765).
- Formamide => Formate + Ammonia. Formamide + H2O <=> Formate + Ammonia (R00524, EC 3.5.1.49). Catalysed by formamidase: fmdA (ACIRQ6_07450).

[Modules complete in this genome]
- Cysteine biosynthesis, serine => cysteine (M00021)
- Citrate cycle, first carbon oxidation, oxaloacetate => 2-oxoglutarate (M00010)
- Citrate cycle, second carbon oxidation, 2-oxoglutarate => oxaloacetate (M00011)
- Glycolysis, core module involving three-carbon compounds (M00002)
- Pentose phosphate pathway (Pentose phosphate cycle) (M00004)
- Pentose phosphate pathway, oxidative phase, glucose-6P => ribulose-5P (M00006)
- Pentose phosphate pathway, non-oxidative phase, fructose-6P => ribose-5P (M00007)
- Entner-Doudoroff pathway, glucose-6P => glyceraldehyde-3P + pyruvate (M00008)
- Ethylmalonyl pathway (M00373)
- CAM (Crassulacean acid metabolism), light (M00169)
